Pathway: Base excision repair - Streptomyces sp. Go40/10
KEGG pathway stgo03410
Organism: Streptomyces sp. Go40/10 (Prokaryotes > Bacteria > Actinomycetota > Streptomyces)
The steps and any description are KEGG's general ones. This genome's genes are matched to them by orthology.
Class: Genetic Information Processing > Replication and repair

Base excision repair (BER) is the predominant DNA damage repair pathway for the processing of small base lesions, derived from oxidation and alkylation damages. BER is normally defined as DNA repair initiated by lesion-specific DNA glycosylases and completed by either of the two sub-pathways: short-patch BER where only one nucleotide is replaced and long-patch BER where 2-13 nucleotides are replaced. Each sub-pathway of BER relies on the formation of protein complexes that assemble at the site of the DNA lesion and facilitate repair in a coordinated fashion. This process of complex formation appears to provide an increase in specificity and efficiency to the BER pathway, thereby facilitating the maintenance of genome integrity by preventing the accumulation of highly toxic repair intermediates.

Genes
* KBP30_06435: formamidopyrimidine-DNA glycosylase [K10563; EC 3.2.2.23, 4.2.99.18]
* KBP30_08615: AraC family transcriptional regulator, regulatory protein of adaptative response / DNA-3-methyladenine glycosylase II [K13529; EC 3.2.2.21]
* xth (KBP30_08840): exodeoxyribonuclease III [K01142; EC 3.1.11.2]
* KBP30_10340: AraC family transcriptional regulator, regulatory protein of adaptative response / DNA-3-methyladenine glycosylase II [K13529; EC 3.2.2.21]
* KBP30_12175: endonuclease VIII [K05522; EC 3.2.2.-, 4.2.99.18]
* mutM (KBP30_12970): bifunctional DNA-formamidopyrimidine glycosylase/DNA-(apurinic or apyrimidinic site) lyase [K10563; EC 3.2.2.23, 4.2.99.18]
* ligA (KBP30_13480): NAD-dependent DNA ligase LigA [K01972; EC 6.5.1.2]
* KBP30_15545: DNA-3-methyladenine glycosylase I [K01246; EC 3.2.2.20]
* KBP30_18140: uracil-DNA glycosylase [K21929; EC 3.2.2.27]
* KBP30_18655: A/G-specific adenine glycosylase [K03575; EC 3.2.2.31]
* nth (KBP30_19175): endonuclease III [K10773; EC 3.2.2.-, 4.2.99.18]
* xth (KBP30_23735): exodeoxyribonuclease III [K01142; EC 3.1.11.2]
* KBP30_26415: endonuclease VIII [K05522; EC 3.2.2.-, 4.2.99.18]
* KBP30_29155: deoxyribonuclease IV [K01151; EC 3.1.21.2]
* polA (KBP30_29795): DNA polymerase I [K02335; EC 2.7.7.7]
* KBP30_29875: uracil-DNA glycosylase [K21929; EC 3.2.2.27]
* KBP30_31130: DNA-3-methyladenine glycosylase [K03652; EC 3.2.2.21]
* KBP30_33700: uracil-DNA glycosylase [K03648; EC 3.2.2.27]
* mug (KBP30_34130): G/U mismatch-specific DNA glycosylase [K03649; EC 3.2.2.28]
* KBP30_34810: uracil-DNA glycosylase [K03648; EC 3.2.2.27]
